A KEGG organism pathway
Organism: Escherichia coli O9 HS (commensal) (Prokaryotes > Bacteria > Enterobacteria > Escherichia)
Genes are placed on KEGG's reference pathway by orthology. The organism may not use every step.

[Reaction sequence 1 (genes listed for only part of it)]
1. Pyruvate => (R)-2-Methylmalate. Reaction R07399. No gene is listed for this step.
2. (R)-2-Methylmalate <=> 2-Methylmaleate. (R)-2-Methylmalate <=> 2-Methylmaleate + H2O (R03896, EC 4.2.1.35). Catalysed by 3-isopropylmalate/(R)-2-methylmalate dehydratase large subunit: leuC (EcHS_A0077); 3-isopropylmalate/(R)-2-methylmalate dehydratase small subunit: leuD (EcHS_A0076).
3. 2-Methylmaleate <=> D-erythro-3-Methylmalate. 2-Methylmaleate + H2O <=> D-erythro-3-Methylmalate (R03898, EC 4.2.1.35). Catalysed by 3-isopropylmalate/(R)-2-methylmalate dehydratase large subunit: leuC; 3-isopropylmalate/(R)-2-methylmalate dehydratase small subunit: leuD.
4. D-erythro-3-Methylmalate <=> 2-Oxobutanoate. 2-Oxobutanoate + CO2 + NADH + H+ <=> D-erythro-3-Methylmalate + NAD+ (R00994, EC 1.1.1.85). Catalysed by 3-isopropylmalate dehydrogenase: leuB (EcHS_A0078).

[Further reactions]
- Pyruvate => (S)-2-Acetolactate. (S)-2-Acetolactate + CO2 <=> 2 Pyruvate (R00226, EC 2.2.1.6). Catalysed by acetolactate synthase I/II/III large subunit: ilvB (EcHS_A3884), ilvG (EcHS_A3985), ilvI (EcHS_A0083); acetolactate synthase I/III small subunit: ilvH (EcHS_A0084), ilvN (EcHS_A3883); acetolactate synthase II small subunit: ilvM (EcHS_A3986).
- Itaconate <=> Itaconyl-CoA. ATP + Itaconate + CoA <=> ADP + Orthophosphate + Itaconyl-CoA (R02404, EC 6.2.1.5). Catalysed by succinyl-CoA synthetase alpha subunit: sucD (EcHS_A0776); succinyl-CoA synthetase beta subunit: sucC (EcHS_A0775).

The pathway described above: C5-Branched dibasic acid metabolism - Escherichia coli O9 HS (commensal)
KEGG pathway ecx00660
Class: Metabolism > Carbohydrate metabolism
